KBase model GCF_000185905.1: Carbon fixation in photosynthetic organisms
Organism: Mesorhizobium ciceri biovar biserrulae WSM1271
5 reactions and 10 genes.
The model file names no subsystems; reactions are grouped by the subsystem or pathway that their identifiers have in BiGG, VMH, KEGG or MetaCyc, so a group may be only a fragment of its pathway.

1. ATP:D-ribulose-5-phosphate 1-phosphotransferase, EC 2.7.1.19
   ATP + D-Ribulose5-phosphate ⇌ ADP + H+ + D-Ribulose 1,5-bisphosphate  (cytosol)
   Genes: Mesci_4280

2. 3-phospho-D-glycerate carboxy-lyase (dimerizing; D-ribulose-1,5-bisphosphate-forming), EC 4.1.1.39
   H2O + CO2 + D-Ribulose 1,5-bisphosphate ⇌ 2 H+ + 2 3-Phosphoglycerate  (cytosol)
   Genes: Mesci_4283 or Mesci_4284

3. Sedoheptulose 1,7-bisphosphate D-glyceraldehyde-3-phosphate-lyase, EC 4.1.2.-, 4.1.2.13
   Sedoheptulose 1,7-bisphosphate ⇌ Glycerone-phosphate + D-Erythrose4-phosphate  (cytosol)
   Genes: (Mesci_4282 and Mesci_5178) or Mesci_1393

4. D-Fructose 6-phosphate:D-glyceraldehyde-3-phosphate glycolaldehyde transferase, EC 2.2.1.1
   D-fructose-6-phosphate + Glyceraldehyde3-phosphate ⇌ D-Xylulose5-phosphate + D-Erythrose4-phosphate  (cytosol)
   Genes: Mesci_4281 and Mesci_5608 and Mesci_1397

5. D-fructose-6-phosphate D-erythrose-4-phosphate-lyase (adding phosphate; acetyl-phosphate-forming), EC 4.1.2.22
   Phosphate + D-fructose-6-phosphate → H2O + Acetylphosphate + D-Erythrose4-phosphate  (cytosol)
   Genes: Mesci_3746

Genes: Mesci_4280, Mesci_4282, Mesci_5178, Mesci_1393, Mesci_4283, Mesci_4284, Mesci_3746, Mesci_4281, Mesci_5608, Mesci_1397